A KEGG organism pathway
Organism: Kosakonia sp. CCTCC M2018092 (Prokaryotes > Bacteria > Enterobacteria > Kosakonia)
Derived from the reference map by orthology, which does not show that the pathway is active here.

## Reaction sequence 1
(1) D-Fructose 6-phosphate => D-Glucosamine 6-phosphate. L-Glutamine + D-Fructose 6-phosphate <=> L-Glutamate + D-Glucosamine 6-phosphate (R00768, EC 2.6.1.16). Catalysed by glutamine---fructose-6-phosphate transaminase (isomerizing): glmS (EH164_22315).
(2) D-Glucosamine 6-phosphate => alpha-D-Glucosamine 1-phosphate. alpha-D-Glucosamine 1-phosphate <=> D-Glucosamine 6-phosphate (R02060, EC 5.4.2.10). Catalysed by phosphoglucosamine mutase: EH164_02525.
(3) alpha-D-Glucosamine 1-phosphate => N-Acetyl-alpha-D-glucosamine 1-phosphate. Acetyl-CoA + alpha-D-Glucosamine 1-phosphate <=> CoA + N-Acetyl-alpha-D-glucosamine 1-phosphate (R05332, EC 2.3.1.157). Catalysed by bifunctional UDP-N-acetylglucosamine pyrophosphorylase / glucosamine-1-phosphate N-acetyltransferase: glmU (EH164_22310).
(4) N-Acetyl-alpha-D-glucosamine 1-phosphate => UDP-N-acetyl-alpha-D-glucosamine. UTP + N-Acetyl-alpha-D-glucosamine 1-phosphate <=> Diphosphate + UDP-N-acetyl-alpha-D-glucosamine (R00416, EC 2.7.7.23). Catalysed by bifunctional UDP-N-acetylglucosamine pyrophosphorylase / glucosamine-1-phosphate N-acetyltransferase: glmU.
(5) UDP-N-acetyl-alpha-D-glucosamine => UDP-N-acetyl-3-(1-carboxyvinyl)-D-glucosamine. Phosphoenolpyruvate + UDP-N-acetyl-alpha-D-glucosamine <=> UDP-N-acetyl-3-(1-carboxyvinyl)-D-glucosamine + Orthophosphate (R00660, EC 2.5.1.7). Catalysed by UDP-N-acetylglucosamine 1-carboxyvinyltransferase: murA (EH164_02460).
(6) UDP-N-acetyl-3-(1-carboxyvinyl)-D-glucosamine => UDP-N-acetylmuramate. UDP-N-acetylmuramate + NAD+ <=> UDP-N-acetyl-3-(1-carboxyvinyl)-D-glucosamine + NADH + H+ (R03191, EC 1.3.1.98). Catalysed by UDP-N-acetylmuramate dehydrogenase: EH164_21195. Alternatively: UDP-N-acetylmuramate + NADP+ <=> UDP-N-acetyl-3-(1-carboxyvinyl)-D-glucosamine + NADPH + H+ (R03192, EC 1.3.1.98). Catalysed by UDP-N-acetylmuramate dehydrogenase: EH164_21195.

## Reaction sequence 2
(1) Sedoheptulose 7-phosphate <=> D-glycero-beta-D-manno-Heptose 7-phosphate (R05645, EC 5.3.1.28). Catalysed by D-sedoheptulose 7-phosphate isomerase: EH164_17730.
(2) D-glycero-beta-D-manno-Heptose 7-phosphate => D-glycero-beta-D-manno-Heptose 1,7-bisphosphate. ATP + D-glycero-beta-D-manno-Heptose 7-phosphate <=> ADP + D-glycero-beta-D-manno-Heptose 1,7-bisphosphate (R05646, EC 2.7.1.167). Catalysed by D-beta-D-heptose 7-phosphate kinase / D-beta-D-heptose 1-phosphate adenosyltransferase: hldE (EH164_02960).
(3) D-glycero-beta-D-manno-Heptose 1,7-bisphosphate => D-glycero-beta-D-manno-Heptose 1-phosphate. D-glycero-beta-D-manno-Heptose 1,7-bisphosphate + H2O <=> D-glycero-beta-D-manno-Heptose 1-phosphate + Orthophosphate (R05647, EC 3.1.3.82). Catalysed by D-glycero-D-manno-heptose 1,7-bisphosphate phosphatase: EH164_18060.
(4) D-glycero-beta-D-manno-Heptose 1-phosphate => ADP-D-glycero-beta-D-manno-heptose. ATP + D-glycero-beta-D-manno-Heptose 1-phosphate <=> Diphosphate + ADP-D-glycero-beta-D-manno-heptose (R05644, EC 2.7.7.70). Catalysed by D-beta-D-heptose 7-phosphate kinase / D-beta-D-heptose 1-phosphate adenosyltransferase: hldE.
(5) ADP-D-glycero-beta-D-manno-heptose <=> ADP-L-glycero-beta-D-manno-heptose (R05176, EC 5.1.3.20). Catalysed by ADP-L-glycero-D-manno-heptose 6-epimerase: EH164_00560.

## Reaction sequence 3
(1) D-Ribulose 5-phosphate => D-Arabinose 5-phosphate. D-Arabinose 5-phosphate <=> D-Ribulose 5-phosphate (R01530, EC 5.3.1.13). Catalysed by arabinose-5-phosphate isomerase: kdsD (EH164_02420).
(2) D-Arabinose 5-phosphate => 3-Deoxy-D-manno-octulosonate 8-phosphate. 3-Deoxy-D-manno-octulosonate 8-phosphate + Orthophosphate <=> Phosphoenolpyruvate + D-Arabinose 5-phosphate + H2O (R03254, EC 2.5.1.55). Catalysed by 2-dehydro-3-deoxyphosphooctonate aldolase (KDO 8-P synthase): EH164_10480.
(3) 3-Deoxy-D-manno-octulosonate 8-phosphate => 3-Deoxy-D-manno-octulosonate. 3-Deoxy-D-manno-octulosonate 8-phosphate + H2O <=> 3-Deoxy-D-manno-octulosonate + Orthophosphate (R03350, EC 3.1.3.45). Catalysed by 3-deoxy-D-manno-octulosonate 8-phosphate phosphatase (KDO 8-P phosphatase): kdsC (EH164_02415).
(4) 3-Deoxy-D-manno-octulosonate => CMP-3-deoxy-D-manno-octulosonate. CTP + 3-Deoxy-D-manno-octulosonate <=> Diphosphate + CMP-3-deoxy-D-manno-octulosonate (R03351, EC 2.7.7.38). Catalysed by 3-deoxy-manno-octulosonate cytidylyltransferase (CMP-KDO synthetase): EH164_14590.

## Reaction sequence 4
(1) UDP-glucose => UDP-glucuronate. UDP-glucose + H2O + 2 NAD+ <=> UDP-glucuronate + 2 NADH + 2 H+ (R00286, EC 1.1.1.22). Catalysed by UDPglucose 6-dehydrogenase: EH164_08175.
(2) UDP-glucuronate => UDP-L-Ara4O. UDP-glucuronate + NAD+ <=> UDP-L-Ara4O + CO2 + NADH + H+ (R07658, EC 1.1.1.305). Catalysed by UDP-4-amino-4-deoxy-L-arabinose formyltransferase / UDP-glucuronic acid dehydrogenase (UDP-4-keto-hexauronic acid decarboxylating): arnA (EH164_01280).
(3) UDP-L-Ara4O => UDP-L-Ara4N. UDP-L-Ara4O + L-Glutamate <=> UDP-L-Ara4N + 2-Oxoglutarate (R07659, EC 2.6.1.87). Catalysed by UDP-4-amino-4-deoxy-L-arabinose-oxoglutarate aminotransferase: EH164_01270.
(4) UDP-L-Ara4N => UDP-L-Ara4FN. 10-Formyltetrahydrofolate + UDP-L-Ara4N <=> Tetrahydrofolate + UDP-L-Ara4FN (R07660, EC 2.1.2.13). Catalysed by UDP-4-amino-4-deoxy-L-arabinose formyltransferase / UDP-glucuronic acid dehydrogenase (UDP-4-keto-hexauronic acid decarboxylating): arnA.
(5) UDP-L-Ara4FN => Undecaprenyl phosphate alpha-L-Ara4FN. UDP-L-Ara4FN + di-trans,poly-cis-Undecaprenyl phosphate <=> Undecaprenyl phosphate alpha-L-Ara4FN + UDP (R07661, EC 2.4.2.53). Catalysed by undecaprenyl-phosphate 4-deoxy-4-formamido-L-arabinose transferase: EH164_01275.
(6) Undecaprenyl phosphate alpha-L-Ara4FN => Undecaprenyl phosphate alpha-L-Ara4N. Undecaprenyl phosphate alpha-L-Ara4FN + H2O <=> Undecaprenyl phosphate alpha-L-Ara4N + Formate (R07662, EC 3.5.1.-). Catalysed by undecaprenyl phosphate-alpha-L-ara4FN deformylase: EH164_01285.

## Reaction sequence 5
(1) D-Glucose 1-phosphate => dTDP-glucose. dTTP + D-Glucose 1-phosphate <=> Diphosphate + dTDP-glucose (R02328, EC 2.7.7.24). Catalysed by glucose-1-phosphate thymidylyltransferase: rfbA (EH164_08100).
(2) dTDP-glucose => dTDP-4-oxo-6-deoxy-D-glucose. dTDP-glucose <=> dTDP-4-oxo-6-deoxy-D-glucose + H2O (R06513, EC 4.2.1.46). Catalysed by dTDP-glucose 4,6-dehydratase: rfbB (EH164_08090).
(3) dTDP-4-oxo-6-deoxy-D-glucose <=> dTDP-4-dehydro-beta-L-rhamnose (R06514, EC 5.1.3.13). Catalysed by dTDP-4-dehydrorhamnose 3,5-epimerase: rfbC (EH164_08130).
(4) dTDP-4-dehydro-beta-L-rhamnose => dTDP-L-rhamnose. dTDP-L-rhamnose + NADP+ <=> dTDP-4-dehydro-beta-L-rhamnose + NADPH + H+ (R02777, EC 1.1.1.133). Catalysed by dTDP-4-dehydrorhamnose reductase: EH164_08095.

## Reaction sequence 6
(1) D-Glucose 1-phosphate => dTDP-glucose. Reaction R02328 (rfbA), as in step 1 of reaction sequence 5.
(2) dTDP-glucose => dTDP-4-oxo-6-deoxy-D-glucose. Reaction R06513 (rfbB), as in step 2 of reaction sequence 5.
(3) dTDP-4-oxo-6-deoxy-D-glucose => dTDP-4-amino-4,6-dideoxy-D-galactose. dTDP-4-amino-4,6-dideoxy-D-galactose + 2-Oxoglutarate <=> dTDP-4-oxo-6-deoxy-D-glucose + L-Glutamate (R04438, EC 2.6.1.59). Catalysed by dTDP-4-amino-4,6-dideoxygalactose transaminase: EH164_21530.
(4) dTDP-4-amino-4,6-dideoxy-D-galactose => dTDP-4-acetamido-4,6-dideoxy-alpha-D-galactose. Acetyl-CoA + dTDP-4-amino-4,6-dideoxy-D-galactose <=> CoA + dTDP-4-acetamido-4,6-dideoxy-alpha-D-galactose (R10142, EC 2.3.1.210). Catalysed by dTDP-4-amino-4,6-dideoxy-D-galactose acyltransferase: EH164_21535.

## Reaction sequence 7
(1) alpha-D-Glucose => alpha-D-Glucose 6-phosphate. ATP + alpha-D-Glucose <=> ADP + alpha-D-Glucose 6-phosphate (R01786, EC 2.7.1.2). Catalysed by glucokinase: EH164_06435.
(2) alpha-D-Glucose 6-phosphate => D-Glucose 1-phosphate. D-Glucose 1-phosphate <=> alpha-D-Glucose 6-phosphate (R00959, EC 5.4.2.2). Catalysed by phosphoglucomutase: EH164_15785.
(3) D-Glucose 1-phosphate => UDP-glucose. UTP + D-Glucose 1-phosphate <=> Diphosphate + UDP-glucose (R00289, EC 2.7.7.9). Catalysed by UTP--glucose-1-phosphate uridylyltransferase: galF (EH164_08085), galU (EH164_10595).

## Reaction sequence 8
(1) D-Fructose 6-phosphate <=> D-Mannose 6-phosphate. D-Mannose 6-phosphate <=> D-Fructose 6-phosphate (R00772, EC 5.3.1.8). Catalysed by mannose-6-phosphate isomerase: EH164_08345, EH164_12375.
(2) D-Mannose 6-phosphate <=> D-Mannose 1-phosphate (R01818, EC 5.4.2.8). Catalysed by phosphomannomutase: EH164_08055, EH164_08125.
(3) D-Mannose 1-phosphate => GDP-mannose. GTP + D-Mannose 1-phosphate <=> Diphosphate + GDP-mannose (R00885, EC 2.7.7.13). Catalysed by mannose-1-phosphate guanylyltransferase: EH164_08050, EH164_08120.

## Reaction sequence 9
(1) alpha-D-Galactose => alpha-D-Galactose 1-phosphate. ATP + alpha-D-Galactose <=> ADP + alpha-D-Galactose 1-phosphate (R01092, EC 2.7.1.6). Catalysed by galactokinase: EH164_15535.
(2) alpha-D-Galactose 1-phosphate => UDP-alpha-D-galactose. UDP-glucose + alpha-D-Galactose 1-phosphate <=> D-Glucose 1-phosphate + UDP-alpha-D-galactose (R00955, EC 2.7.7.12). Catalysed by UDPglucose--hexose-1-phosphate uridylyltransferase: galT (EH164_15530).

## Reaction sequence 10
(1) GDP-mannose => GDP-4-dehydro-6-deoxy-D-mannose. GDP-mannose <=> GDP-4-dehydro-6-deoxy-D-mannose + H2O (R00888, EC 4.2.1.47). Catalysed by GDPmannose 4,6-dehydratase: gmd (EH164_08030), gmd (EH164_08105).
(2) GDP-4-dehydro-6-deoxy-D-mannose => GDP-L-fucose. GDP-L-fucose + NADP+ <=> GDP-4-dehydro-6-deoxy-D-mannose + NADPH + H+ (R05692, EC 1.1.1.271). Catalysed by GDP-L-fucose synthase: EH164_08035, EH164_08110.

## Reaction sequence 11
(1) UDP-N-acetyl-alpha-D-glucosamine <=> UDP-N-acetyl-D-mannosamine (R00420, EC 5.1.3.14). Catalysed by UDP-N-acetylglucosamine 2-epimerase (non-hydrolysing): EH164_21545.
(2) UDP-N-acetyl-D-mannosamine => UDP-N-acetyl-D-mannosaminouronate. UDP-N-acetyl-D-mannosamine + 2 NAD+ + H2O <=> UDP-N-acetyl-D-mannosaminouronate + 2 NADH + 2 H+ (R03317, EC 1.1.1.336). Catalysed by UDP-N-acetyl-D-mannosaminuronic acid dehydrogenase: EH164_21540.

## Reaction sequence 12 (genes listed for only part of it)
(1) Sedoheptulose 7-phosphate <=> D-glycero-alpha-D-manno-Heptose 7-phosphate (R09769, EC 5.3.1.28). Catalysed by D-sedoheptulose 7-phosphate isomerase: EH164_17730.
(2) D-glycero-alpha-D-manno-Heptose 7-phosphate => D-glycero-alpha-D-manno-Heptose 1,7-bisphosphate. Reaction R09770. No gene is listed for this step.
(3) D-glycero-alpha-D-manno-Heptose 1,7-bisphosphate => D-glycero-alpha-D-manno-Heptose 1-phosphate. D-glycero-alpha-D-manno-Heptose 1,7-bisphosphate + H2O <=> D-glycero-alpha-D-manno-Heptose 1-phosphate + Orthophosphate (R09771, EC 3.1.3.83). Catalysed by D-glycero-D-manno-heptose 1,7-bisphosphate phosphatase: EH164_18060.
(4) D-glycero-alpha-D-manno-Heptose 1-phosphate => GDP-D-glycero-alpha-D-manno-heptose. Reaction R09772. No gene is listed for this step.

## Further reactions
1,6-Anhydro-N-acetyl-beta-muramate => N-Acetylmuramic acid 6-phosphate. ATP + 1,6-Anhydro-N-acetyl-beta-muramate + H2O <=> ADP + N-Acetylmuramic acid 6-phosphate (R12755, EC 2.7.1.170). Catalysed by anhydro-N-acetylmuramic acid kinase: EH164_12510.
N-Acetyl-D-glucosamine => N-Acetyl-D-glucosamine 6-phosphate. ATP + N-Acetyl-D-glucosamine <=> ADP + N-Acetyl-D-glucosamine 6-phosphate (R01201, EC 2.7.1.59). Catalysed by N-acetylglucosamine kinase: EH164_13655.
UDP-glucose <=> UDP-alpha-D-galactose (R00291, EC 5.1.3.2). Catalysed by UDP-glucose 4-epimerase: galE (EH164_08165), galE (EH164_15525).
D-Glucose 1-phosphate => ADP-glucose. ATP + D-Glucose 1-phosphate <=> Diphosphate + ADP-glucose (R00948, EC 2.7.7.27). Catalysed by glucose-1-phosphate adenylyltransferase: glgC (EH164_20530).
alpha-D-Glucose 6-phosphate <=> D-Fructose 6-phosphate (R13199, EC 5.3.1.9). Catalysed by glucose-6-phosphate isomerase: EH164_20875.
D-Fructose => D-Fructose 6-phosphate. ATP + D-Fructose <=> ADP + D-Fructose 6-phosphate (R00760, EC 2.7.1.4). Catalysed by fructokinase: EH164_04810, EH164_17320.

This pathway is Biosynthesis of nucleotide sugars - Kosakonia sp. CCTCC M2018092.
KEGG pathway kot01250
Class: Pathway map

## Modules complete in this genome
CMP-KDO biosynthesis, ribulose-5P => CMP-KDO (M00063)
ADP-LDmanHep biosynthesis, sedoheptulose-7P => ADP-LDmanHep (M00064)
UDP-Glc biosynthesis, Glc => UDP-Glc (M00549)
Und-P-alpha-L-Ara4N biosynthesis, UDP-Glc => UDP-L-Ara4FN => Und-P-alpha-L-Ara4N (M00761)
UDP-Gal biosynthesis, Gal => UDP-Gal (M00554)
dTDP-L-Rha biosynthesis, Glc-1P => dTDP-L-Rha (M00793)
UDP-GlcNAc biosynthesis, prokaryotes, Fru-6P => UDP-GlcNAc (M00909)
UDP-MurNAc biosynthesis, Fru-6P => UDP-MurNAc (M00995)
GDP-L-Fuc biosynthesis, GDP-Man => GDP-L-Fuc (M01016)
UDP-ManNAcA biosynthesis, UDP-GlcNAc => UDP-ManNAcA (M01014)
dTDP-D-Fuc4NAc biosynthesis, Glc-1P => dTDP-D-Fuc4NAc (M01025)
GDP-Man biosynthesis, Fru-6P => GDP-Man (M01000)
